ModelinRefCondition_pre3a (SystemsBioinformatics/cbmpy): Methylglyoxal Metabolism
Organism: an organism or community that the file does not name
3 reactions.
The model file names no subsystems; reactions are grouped by the subsystem or pathway that their identifiers have in BiGG, VMH, KEGG or MetaCyc, so a group may be only a fragment of its pathway.

1. methylglyoxal synthase, EC 4.2.3.3
   Dihydroxyacetone phosphate => Phosphate + Methylglyoxal  (cytosol)

2. lactoylglutathione lyase, EC 4.4.1.5
   Reduced glutathione + Methylglyoxal <=> (R)-S-Lactoylglutathione  (cytosol)

3. hydroxyacylglutathione hydrolase, EC 3.1.2.6
   H2O + (R)-S-Lactoylglutathione => H+ + Reduced glutathione + D-Lactate  (cytosol)